iHol (Cecilio8422/iHol_GSMM): Cofactor and Prosthetic Group Biosynthesis
Organism: an organism or community that the file does not name
160 reactions and 122 genes.

- 3-Methyl-2-oxobutanoate + H2O + 5,10-Methylenetetrahydrofolate -> 2-Dehydropantoate + 5,6,7,8-Tetrahydrofolate in the boundary. 3-methyl-2-oxobutanoate hydroxymethyltransferase (EC 2.1.2.11), encoded by RBRH_01640.
- 2-Dehydropantoate + H+ + NADPH -> NADP+ + (R)-Pantoate in the boundary. 2-dehydropantoate 2-reductase (EC 1.1.1.169), encoded by RBRH_02852 or RBRH_02511.
- beta-Alanine + ATP + (R)-Pantoate -> AMP + H+ + (R)-Pantothenate + Diphosphate in the boundary. pantothenate synthase (EC 6.3.2.1), encoded by RBRH_03133.
- ATP + (R)-Pantothenate -> D-4'-Phosphopantothenate + ADP + H+ in the boundary. pantothenate kinase (EC 2.7.1.33), encoded by RBRH_02227.
- D-4'-Phosphopantothenate + CTP + L-Cysteine -> N-((R)-4-Phosphopantothenoyl)-L-cysteine + CMP + H+ + Diphosphate in the boundary. phosphopantothenate-cysteine ligase (EC 6.3.2.5), encoded by RBRH_00938.
- N-((R)-4-Phosphopantothenoyl)-L-cysteine + H+ -> CO2 + Pantetheine 4'-phosphate in the boundary. phosphopantothenoylcysteine decarboxylase (EC 4.1.1.36), encoded by RBRH_00938.
- ATP + H+ + Pantetheine 4'-phosphate -> Dephospho-CoA + Diphosphate in the boundary. pantetheine-phosphate adenylyltransferase (EC 2.7.7.3), encoded by RBRH_02154.
- ATP + Dephospho-CoA -> ADP + CoA + H+ in the boundary. dephospho-CoA kinase (EC 2.7.1.24), encoded by RBRH_03241.
- 7,8-Dihydrofolate + H+ + NADPH <-> NADP+ + 5,6,7,8-Tetrahydrofolate in the boundary. dihydrofolate reductase (EC 1.5.1.3), encoded by RBRH_01754.
- ATP + H2O + Nicotinate + 5-Phospho-alpha-D-ribose 1-diphosphate -> ADP + Nicotinate D-ribonucleotide + Phosphate + Diphosphate in the boundary. nicotinic acid mononucleotide pyrophosphorylase (EC 6.3.4.21), encoded by RBRH_02591.
- ATP + Cobinamide + H+ <-> Adenosyl cobinamide + Inorganic triphosphate in the boundary. Cobinamide adenyltransferase (EC 2.5.1.17), encoded by RBRH_01656.
- ATP + Cob(I)alamin + H+ <-> Adenosylcobalamin + Inorganic triphosphate in the boundary. cob(I)alamin adenosyltransferase (EC 2.5.1.17), encoded by RBRH_01656.
- chorismate + L-Glutamine -> 4-amino-4-deoxychorismate + L-Glutamate in the boundary. para-aminobenzoate synthetase / 4-amino-4-deoxychorismate lyase (EC 2.6.1.85), encoded by RBRH_01641.
- 4-amino-4-deoxychorismate -> 4-Aminobenzoate + H+ + Pyruvate in the boundary. para-aminobenzoate synthetase / 4-amino-4-deoxychorismate lyase (EC 4.1.3.38), encoded by RBRH_01641.
- 4-Aminobenzoate + 6-hydroxymethyl-dihydropterin pyrophosphate -> Dihydropteroate + Diphosphate in the boundary. dihydropteroate synthase (EC 2.5.1.15), encoded by RBRH_01099.
- ATP + Dihydropteroate + L-Glutamate -> ADP + 7,8-Dihydrofolate + H+ + Phosphate in the boundary. dihydrofolate synthase (EC 6.3.2.12, 6.3.2.17), encoded by RBRH_00189.
- Glyceraldehyde 3-phosphate + H+ + Pyruvate -> CO2 + 1-deoxy-D-xylulose 5-phosphate in the boundary. 1-deoxy-D-xylulose 5-phosphate synthase (EC 2.2.1.7), encoded by RBRH_01161 or RBRH_03430.
- 1-deoxy-D-xylulose 5-phosphate + H+ + NADPH -> 2-C-methyl-D-erythritol 4-phosphate + NADP+ in the boundary. 1-deoxy-D-xylulose reductoisomerase (EC 1.1.1.267), encoded by RBRH_03569.
- 2-C-methyl-D-erythritol 4-phosphate + CTP + H+ -> 4-(cytidine 5'-diphospho)-2-C-methyl-D-erythritol + Diphosphate in the boundary. 2-C-methyl-D-erythritol 4-phosphate cytidylyltransferase (EC 2.7.7.60), encoded by RBRH_03400.
- 4-(cytidine 5'-diphospho)-2-C-methyl-D-erythritol + ATP -> 2-phospho-4-(cytidine 5'-diphospho)-2-C-methyl-D-erythritol + ADP + H+ in the boundary. 4-(cytidine 5'-diphospho)-2-C-methyl-D-erythritol kinase (EC 2.7.1.148), encoded by RBRH_02148.
- 2-phospho-4-(cytidine 5'-diphospho)-2-C-methyl-D-erythritol -> 2-C-methyl-D-erythritol 2,4-cyclodiphosphate + CMP in the boundary. 2-C-methyl-D-erythritol 2,4-cyclodiphosphate synthase (EC 4.6.1.12), encoded by RBRH_03401.
- 2-C-methyl-D-erythritol 2,4-cyclodiphosphate + 2 Flavodoxin reduced + H+ -> 2 flavodoxin semi oxidized + 1-hydroxy-2-methyl-2-(E)-butenyl 4-diphosphate + H2O in the boundary. 2C-methyl-D-erythritol 2,4 cyclodiphosphate dehydratase, encoded by unknown gene.
- 1-hydroxy-2-methyl-2-(E)-butenyl 4-diphosphate + H+ + NADH -> Dimethylallyl diphosphate + H2O + NAD+ in the boundary. 1-hydroxy-2-methyl-2-(E)-butenyl 4-diphosphate reductase (dmpp) (EC 1.17.1.2), encoded by RBRH_00920 or RBRH_03436.
- Dimethylallyl diphosphate + Isopentenyl diphosphate -> Geranyl diphosphate + Diphosphate in the boundary. dimethylallyltranstransferase (EC 2.5.1.1), encoded by RBRH_01162.
- Geranyl diphosphate + Isopentenyl diphosphate -> Farnesyl diphosphate + Diphosphate in the boundary. geranyltranstransferase (EC 2.5.1.10), encoded by RBRH_01162.
- Farnesyl diphosphate + H2O + Protoheme -> Heme O + Diphosphate in the boundary. Heme O synthase (EC 2.5.1.-), encoded by RBRH_02178.
- Farnesyl diphosphate + 5 Isopentenyl diphosphate -> all-trans-Octaprenyl diphosphate + 5 Diphosphate in the boundary. Octaprenyl pyrophosphate synthase (EC 2.5.1.90), encoded by RBRH_03235.
- 4-Hydroxybenzoate + all-trans-Octaprenyl diphosphate -> 3-Octaprenyl-4-hydroxybenzoate + Diphosphate in the boundary. Hydroxybenzoate octaprenyltransferase (EC 2.5.1.39), encoded by RBRH_01663.
- 3-Octaprenyl-4-hydroxybenzoate + H+ -> 2-Octaprenylphenol + CO2 in the boundary. Octaprenyl-hydroxybenzoate decarboxylase (EC 4.1.1.98), encoded by RBRH_01423 and RBRH_02409.
- 2-Octaprenylphenol + H+ + NADPH + O2 -> 2-Octaprenyl-6-hydroxyphenol + H2O + NADP+ in the boundary. rxn03394 (EC 1.14.13.-), encoded by RBRH_02099.
- 2-Octaprenyl-6-hydroxyphenol + S-Adenosyl-L-methionine -> 2-Octaprenyl-6-methoxyphenol + S-Adenosyl-L-homocysteine + H+ in the boundary. 2-octaprenyl-6-hydroxyphenol methylase (EC 2.1.1.222), encoded by RBRH_00056.
- 2-Octaprenyl-6-methoxyphenol + 0.5 O2 -> 2-Octaprenyl-6-methoxy-1,4-benzoquinol in the boundary. 2-octaprenyl-6-methoxyphenol hydroxylase, encoded by RBRH_02057.
- 2-Octaprenyl-6-methoxy-1,4-benzoquinol + S-Adenosyl-L-methionine -> 2-Octaprenyl-3-methyl-6-methoxy- 1,4-benzoquinol + S-Adenosyl-L-homocysteine + H+ in the boundary. 2-Octaprenyl-6-methoxy-benzoquinol methylase (EC 2.1.1.201), encoded by RBRH_02102.
- 2-Octaprenyl-3-methyl-6-methoxy- 1,4-benzoquinol + 0.5 O2 -> 2-Octaprenyl-3-methyl-5-hydroxy-6-methoxy-1,4-benzoquinol in the boundary. ubiquinone biosynthesis monooxygenase Coq7, encoded by RBRH_03267 or RBRH_02393.
- 2-Octaprenyl-3-methyl-5-hydroxy-6-methoxy-1,4-benzoquinol + S-Adenosyl-L-methionine -> S-Adenosyl-L-homocysteine + H+ + Ubiquinol-8 in the boundary. 3-Dimethylubiquinonol 3-methyltransferase (EC 2.1.1.64), encoded by RBRH_00056.
- 2-Octaprenyl-3-methyl-6-methoxy- 1,4-benzoquinol + 2 ATP + 3 H2O + NAD+ -> 2-Octaprenyl-3-methyl-5-hydroxy-6-methoxy-1,4-benzoquinol + 2 ADP + 3 H+ + NADH + 2 Phosphate in the boundary. 2-Octaprenyl-3-methyl-6-methoxy-1,4-benzoquinol hydroxylase (anaerobic), no gene assigned.
- 2-Octaprenyl-6-methoxyphenol + 2 ATP + 3 H2O + NAD+ -> 2-Octaprenyl-6-methoxy-1,4-benzoquinol + 2 ADP + 3 H+ + NADH + 2 Phosphate in the boundary. 2-octaprenyl-6-methoxyphenol hydroxylase (anaerobic), no gene assigned.
- Farnesyl diphosphate + 8 Isopentenyl diphosphate -> 8 Diphosphate + Undecaprenyl diphosphate in the boundary. Undecaprenyl diphosphate synthase (EC 2.5.1, 2.5.1.31, 2.5.1.), encoded by RBRH_03571.
- 1-hydroxy-2-methyl-2-(E)-butenyl 4-diphosphate + H+ + NADH -> H2O + Isopentenyl diphosphate + NAD+ in the boundary. 1-hydroxy-2-methyl-2-(E)-butenyl 4-diphosphate reductase (ipdp) (EC 1.17.1.2), encoded by RBRH_00920 or RBRH_03436.
- 1-deoxy-D-xylulose 5-phosphate + NAD+ + O-Phospho-4-hydroxy-L-threonine -> CO2 + 2 H2O + H+ + NADH + Pyridoxine 5'-phosphate + Phosphate in the boundary. Pyridoxine 5'-phosphate synthase, encoded by RBRH_02052 and RBRH_02443.
- O2 + Pyridoxine 5'-phosphate -> Hydrogen peroxide + Pyridoxal 5'-phosphate in the boundary. pyridoxine 5'-phosphate oxidase (EC 1.4.3.5), encoded by RBRH_01081.
- D-Alanine + Pyridoxal 5'-phosphate -> Pyridoxamine 5'-phosphate + Pyruvate in the boundary. D-alanine transaminase, encoded by RBRH_01534.
- H2O + O2 + Pyridoxamine 5'-phosphate -> Hydrogen peroxide + Ammonium + Pyridoxal 5'-phosphate in the boundary. pyridoxamine 5'-phosphate oxidase (EC 1.4.3.5), encoded by RBRH_01081.
- L-Alanine + Pyridoxal 5'-phosphate -> Pyridoxamine 5'-phosphate + Pyruvate in the boundary. alanine transaminase, encoded by RBRH_01534.
- H2O + Pyridoxamine 5'-phosphate -> Phosphate + Pyridoxamine in the boundary. hypothetical enyme (EC 3.1.3.74), no gene assigned.
- NAD+ + Pyridoxine 5'-phosphate -> H+ + NADH + Pyridoxal 5'-phosphate in the boundary. pyridoxine 5'-phosphate oxidase (anaerboic, no gene assigned.
- ATP + dehydroglycine + 1-deoxy-D-xylulose 5-phosphate + H+ + IscS with bound sulfur + NADPH -> 4-Methyl-5-(2-phosphoethyl)-thiazole + AMP + CO2 + 2 H2O + IscS sulfur acceptor protein + NADP+ + Diphosphate in the boundary. thiazole phosphate synthesis, encoded by RBRH_03826 and unknown gene and RBRH_02308 and unknown gene.
- 2-Methyl-4-amino-5-hydroxymethylpyrimidine diphosphate + 4-Methyl-5-(2-phosphoethyl)-thiazole + H+ -> Diphosphate + Thiamin monophosphate in the boundary. thiamine-phosphate diphosphorylase (EC 2.5.1.3), encoded by RBRH_02305 or RBRH_03843.
- ATP + Thiamin monophosphate -> ADP + Thiamine diphosphate in the boundary. thiamine-phosphate kinase (EC 2.7.4.16), encoded by RBRH_03196.
- L-Cysteine + IscS sulfur acceptor protein -> L-Alanine + IscS with bound sulfur in the boundary. ISC Cysteine desulfuration, encoded by RBRH_03826.
- L-Alanine + Pimeloyl-[acyl-carrier protein] -> 8-Amino-7-oxononanoate + acyl carrier protein + CO2 in the boundary. 8-amino-7-oxononanoate synthase (EC 2.3.1.47), encoded by RBRH_02660.
- 8-Amino-7-oxononanoate + S-Adenosyl-L-methionine <-> S-Adenosyl-4-methylthio-2-oxobutanoate + 7,8-Diaminononanoate in the boundary. adenosylmethionine-8-amino-7-oxononanoate transaminase (EC 2.6.1.62), encoded by RBRH_03101.
- ATP + CO2 + 7,8-Diaminononanoate -> ADP + Dethiobiotin + 3 H+ + Phosphate in the boundary. dethiobiotin synthase (EC 6.3.3.3), encoded by RBRH_03100.
- [2Fe-2S] iron-sulfur cluster + S-Adenosyl-L-methionine + Dethiobiotin -> [2Fe-1S] desulfurated iron-sulfur cluster + Biotin + 5'-Deoxyadenosine + H+ + L-Methionine in the boundary. Biotin synthase, encoded by RBRH_02661 or RBRH_03099.
- [2Fe-1S] desulfurated iron-sulfur cluster + ATP + H2O + SufBCD scaffold complex + SufSE with bound sulfur -> ADP + 5 H+ + Phosphate + SufBCD with bound [2Fe-2S] cluster + SufSE sulfur acceptor complex in the boundary. SUF [2Fe-2S] regeneration, encoded by unknown gene.
- ATP + FADH2 + 2 Fe2+ + H2O + SufBCD with bound [2Fe-2S] cluster + 2 SufSE with bound sulfur -> ADP + FAD + 7 H+ + Phosphate + SufBCD with two bound [2Fe-2S] clusters + 2 SufSE sulfur acceptor complex in the boundary. SUF [2Fe-2S] Synthesis II, encoded by unknown gene.
- FADH2 + 2 H+ + SufBCD with two bound [2Fe-2S] clusters -> FAD + SufBCD with bound [4Fe-4S] cluster in the boundary. SUF [4Fe-4S] Reduction, encoded by unknown gene.
- 4 H+ + SufBCD with bound [4Fe-4S] cluster -> [4Fe-4S] iron-sulfur cluster + SufBCD scaffold complex in the boundary. SUF [4Fe-4S] Transfer, encoded by unknown gene.
- 2 [4Fe-4S] iron-sulfur cluster + Hydrogen peroxide + 2 H+ -> 2 [3Fe-4S] damaged iron-sulfur cluster + 2 Fe3+ + 2 H2O in the boundary. iron-sulfur cluster damage (peroxide, spontaneous), spontaneous (no gene).
- 2 [4Fe-4S] iron-sulfur cluster + 2 H+ + 2 Nitric oxide -> 2 [3Fe-4S] damaged iron-sulfur cluster + 2 Fe3+ + H2O + Nitrous oxide in the boundary. iron-sulfur cluster damage (nitrous oxide, spontaneous), spontaneous (no gene).
- [4Fe-4S] iron-sulfur cluster + 2 S-Adenosyl-L-methionine + H+ + NAD+ + octanoate (protein bound) -> [2Fe-2S] iron-sulfur cluster + 2 5'-Deoxyadenosine + 2 Fe2+ + lipoate (protein bound) + 2 L-Methionine + NADH in the boundary. Lipoate synthase, encoded by RBRH_02213 or RBRH_03512.
- 5'-Deoxyadenosine + H2O -> 5'-deoxyribose + Adenine in the boundary. 5'-deoxyadenosine nuclosidase, encoded by RBRH_02988.
- Fe2+ + Protoporphyrin -> 2 H+ + Protoheme in the boundary. Ferrochelatase (EC 4.99.1.1), encoded by RBRH_01646.
- ATP + FADH2 + 2 Fe2+ + H2O + SufBCD scaffold complex + 2 SufSE with bound sulfur -> ADP + FAD + 7 H+ + Phosphate + SufBCD with bound [2Fe-2S] cluster + 2 SufSE sulfur acceptor complex in the boundary. SUF [2Fe-2S] Synthesis, encoded by unknown gene.
- 4 H+ + SufBCD with bound [2Fe-2S] cluster -> [2Fe-2S] iron-sulfur cluster + SufBCD scaffold complex in the boundary. SUF [2Fe-2S] Transfer, encoded by unknown gene.
- L-Cysteine + SufSE sulfur acceptor complex -> L-Alanine + SufSE with bound sulfur in the boundary. SUF Cysteine desulfuration, encoded by unknown gene.
- Fe2+ + sirohydrochlorin -> 3 H+ + Siroheme in the boundary. sirohydrochlorin ferrochelatase (EC 4.99.1.4), encoded by unknown gene.
- IscS with bound sulfur + MoaD Protein with bound AMP + NADH -> AMP + IscS sulfur acceptor protein + MoaD Protein with thiocarboxylate + NAD+ in the boundary. MoaD sulfuration (nadh, assumed), encoded by RBRH_03826 and (RBRH_00232 or RBRH_03671).
- cyclic pyranopterin monophosphate + Cu2+ + 2 MoaD Protein with thiocarboxylate -> 5 H+ + 2 MoaD Protein with carboxylate + molybdopterin in the boundary. molybdopterin synthase, encoded by (RBRH_00232 or RBRH_03671) and RBRH_03670.
- ATP + H+ + MoaD Protein with carboxylate -> MoaD Protein with bound AMP + Diphosphate in the boundary. molybdopterin synthase sulfurylase, encoded by RBRH_02200.
- ATP + H+ + molybdopterin -> adenylated molybdopterin + Diphosphate in the boundary. molybdopterin adenylyltransferase (EC 2.7.7.75), encoded by RBRH_01750.
- molybdenum cofactor + adenylated molybdopterin -> AMP + bis-molybdenum cofactor + Cu2+ in the boundary. bis-molybdenum cofactor synthase, encoded by RBRH_02597 or RBRH_03672.
- bis-molybdenum cofactor + GTP + H+ -> bis-molybdopterin mono-guanine dinucleotide + Diphosphate in the boundary. bis-molybdopterin guanine dinucleotide synthase (single GDP), encoded by RBRH_02598.
- bis-molybdopterin mono-guanine dinucleotide + GTP + H+ -> bis-molybdopterin guanine dinucleotide + Diphosphate in the boundary. bis-molybdopterin guanine dinucleotide synthase, encoded by RBRH_02598.
- adenylated molybdopterin + tungsten binding cofactor -> AMP + tungsten bispterin cofactor + Cu2+ in the boundary. tungsten bispterin cofactor synthase, encoded by RBRH_02597 or RBRH_03672.
- tungsten bispterin cofactor + GTP + H+ -> tungsten bispterin cofactor mono-guanine dinucleotide + Diphosphate in the boundary. tungsten bispterin guanine dinucleotide synthase (single GDP), encoded by RBRH_02598.
- tungsten bispterin cofactor mono-guanine dinucleotide + GTP + H+ -> tungsten bispterin cofactor guanine dinucleotide + Diphosphate in the boundary. tungsten bispterin guanine dinucleotide synthase, encoded by RBRH_02598.
- 2 H+ + Molybdate + adenylated molybdopterin -> AMP + Cu2+ + H2O + molybdenum cofactor in the boundary. molybdenum cofactor synthase, encoded by RBRH_02597 or RBRH_03672.
- CTP + H+ + molybdenum cofactor -> molybdopterin cytosine dinucleotide + Diphosphate in the boundary. molybdopterin cytidine dinucleotide synthase, encoded by RBRH_02597 or RBRH_03672.
- GTP + H+ + molybdenum cofactor -> molybdopterin guanine dinucleotide + Diphosphate in the boundary. molybdopterin guanine dinucleotide synthase, encoded by RBRH_02598.
- 2 H+ + adenylated molybdopterin + tungstate -> AMP + Cu2+ + H2O + tungsten binding cofactor in the boundary. tungsten pterin cofactor synthase, encoded by RBRH_02597 or RBRH_03672.
- L-Glutamate + 2-Oxo-3-hydroxy-4-phosphobutanoate <-> 2-Oxoglutarate + O-Phospho-4-hydroxy-L-threonine in the boundary. O-Phospho-4-hydroxy-L-threonine:2-oxoglutarate aminotransferase (EC 2.6.1.52), encoded by RBRH_01712.
- H2O + O-Phospho-4-hydroxy-L-threonine -> 4-Hydroxy-L-threonine + Phosphate in the boundary. 4-Hydroxy-L-threonine synthase (EC 4.2.3, 4.2.3.1), encoded by RBRH_03673.
- ATP + L-Glutamate + tRNA (Glu) -> AMP + L-Glutamyl-tRNA(Glu) + Diphosphate in the boundary. Glutamyl-tRNA synthetase (EC 6.1.1, 6.1.1.17, 6.1.1.24), encoded by RBRH_02893.
- L-Glutamyl-tRNA(Glu) + H+ + NADPH -> L-Glutamate 1-semialdehyde + NADP+ + tRNA (Glu) in the boundary. glutamyl-tRNA reductase (EC 1.2.1.70), encoded by RBRH_02403.
- L-Glutamate 1-semialdehyde <-> 5-Amino-4-oxopentanoate in the boundary. glutamate-1-semialdehyde aminotransferase (EC 5.4.3.8), encoded by RBRH_01412.
- 2 5-Amino-4-oxopentanoate -> 2 H2O + H+ + Porphobilinogen in the boundary. porphobilinogen synthase (EC 4.2.1.24), encoded by RBRH_02338.
- H2O + 4 Porphobilinogen -> Hydroxymethylbilane + 4 Ammonium in the boundary. hydroxymethylbilane synthase (EC 2.5.1.61, 4.3.1.8), encoded by unknown gene.
- Hydroxymethylbilane -> H2O + Uroporphyrinogen III in the boundary. uroporphyrinogen III methyltransferase / synthase (EC 4.2.1.75), encoded by RBRH_01045.
- 2 S-Adenosyl-L-methionine + Uroporphyrinogen III -> 2 S-Adenosyl-L-homocysteine + dihydrosirohydrochlorin + H+ in the boundary. uroporphyrinogen III methyltransferase / synthase (EC 2.1.1.107), encoded by RBRH_03154 or RBRH_01045.
- dihydrosirohydrochlorin + NAD+ -> H+ + NADH + sirohydrochlorin in the boundary. sirohydrochlorin dehydrogenase (NAD) (EC 1.3.1.76), encoded by unknown gene.
- 4 H+ + Uroporphyrinogen III -> 4 CO2 + Coproporphyrinogen III in the boundary. uroporphyrinogen decarboxylase (uroporphyrinogen III) (EC 4.1.1.37), encoded by RBRH_00831.
- Coproporphyrinogen III + 2 H+ + O2 -> 2 CO2 + 2 H2O + Protoporphyrinogen IX in the boundary. coproporphyrinogen oxidase (O2 required) (EC 1.3.3.3), encoded by RBRH_02486.
- 1.5 O2 + Protoporphyrinogen IX -> 3 H2O + Protoporphyrin in the boundary. protoporphyrinogen oxidase (aerobic) (EC 1.3.3.4), encoded by RBRH_01044.
- ATP + L-Cysteine + L-Glutamate -> ADP + gamma-L-Glutamyl-L-cysteine + H+ + Phosphate in the boundary. gamma-glutamylcysteine synthetase (EC 6.3.2.2), encoded by RBRH_00003 or RBRH_02205.
- ATP + gamma-L-Glutamyl-L-cysteine + Glycine -> ADP + Reduced glutathione + H+ + Phosphate in the boundary. glutathione synthetase (EC 6.3.2.3), encoded by RBRH_02204.
- Formaldehyde + Reduced glutathione <-> hydroxymethylglutathione in the boundary. formaldehyde glutathione ligase (spontaneous) (EC 4.4.1.22), spontaneous (no gene).
- ATP + NAD+ -> ADP + H+ + NADP+ in the boundary. NAD kinase (EC 2.7.1.23), encoded by RBRH_01648.
- 4-Amino-5-hydroxymethyl-2-methylpyrimidine + ATP -> 4-Amino-2-methyl-5-phosphomethylpyrimidine + ADP + H+ in the boundary. hydroxymethylpyrimidine kinase (ATP) (EC 2.7.1.49), encoded by RBRH_00322 or RBRH_01485.
- 4-Amino-2-methyl-5-phosphomethylpyrimidine + ATP -> 2-Methyl-4-amino-5-hydroxymethylpyrimidine diphosphate + ADP in the boundary. phosphomethylpyrimidine kinase (EC 2.7.4.7), encoded by RBRH_00322 or RBRH_01485.
- ATP + GTP -> AMP + Guanosine 3'-diphosphate 5'-triphosphate + H+ in the boundary. GTP diphosphokinase (EC 2.7.6.5), encoded by RBRH_02966.
- Guanosine 3'-diphosphate 5'-triphosphate + H2O -> GTP + Diphosphate in the boundary. guanosine 3'-diphosphate 5'-triphosphate 3'-diphosphatase (EC 3.1.7.2), encoded by RBRH_01008.
- Guanosine 3'-diphosphate 5'-triphosphate + H2O -> H+ + Phosphate + Guanosine 3',5'-bis(diphosphate) in the boundary. guanosine-5'-triphosphate,3'-diphosphate diphosphatase (EC 3.6.1.11, 3.6.1.40), encoded by RBRH_01089.
- H2O + Guanosine 3',5'-bis(diphosphate) -> GDP + Diphosphate in the boundary. guanosine-3',5'-bis(diphosphate) 3'-diphosphatase (EC 3.1.7.2), encoded by RBRH_01008.
- apoprotein + CoA -> acyl carrier protein + H+ + Adenosine 3',5'-bisphosphate in the boundary. acyl-carrier protein synthase (EC 2.7.8.7), encoded by RBRH_02776 or RBRH_02442.
- H2O + NAD+ -> ADPribose + H+ + Nicotinamide in the boundary. NAD nucleosidase (EC 3.2.2.5, 3.2.2.6, 3.5.1.-), no gene assigned.
- GTP + H2O -> 2-Amino-4-hydroxy-6-(erythro-1,2,3-trihydroxypropyl)dihydropteridine triphosphate + Formate + H+ in the boundary. GTP cyclohydrolase I (EC 3.5.4.16), encoded by RBRH_01160.
- 2-Amino-4-hydroxy-6-(erythro-1,2,3-trihydroxypropyl)dihydropteridine triphosphate + H2O -> Acetaldehyde + 6-carboxy-5,6,7,8-tetrahydropterin + H+ + Inorganic triphosphate in the boundary. 6-carboxy-5,6,7,8-tetrahydropterin synthase (EC 4.1.2.50), encoded by RBRH_02246.
- 6-carboxy-5,6,7,8-tetrahydropterin + H+ -> 7-deaza-7-carboxyguanine + Ammonium in the boundary. 7-deaza-7-carboxyguanine synthase (EC 4.3.99.3), encoded by RBRH_02247.
- ATP + 7-deaza-7-carboxyguanine + Ammonium -> ADP + H2O + H+ + Phosphate + 7-cyano-7-carbaguanine in the boundary. 7-cyano-7-carbaguanine synthase (EC 6.3.4.20), encoded by RBRH_02248.
- 3 H+ + 2 NADPH + 7-cyano-7-carbaguanine -> 2 NADP+ + 7-aminomethyl-7-deazaguanine in the boundary. 7-cyano-7-deazaguanine reductase (EC 1.7.1.13), encoded by RBRH_02109.
- 2-Amino-4-hydroxy-6-(erythro-1,2,3-trihydroxypropyl)dihydropteridine triphosphate + H2O -> Dihydroneopterin monophosphate + H+ + Diphosphate in the boundary. Dihydroneopterin triphosphate pyrophosphatase (EC 3.6.1.67), encoded by RBRH_02094.
- Dihydroneopterin monophosphate + H2O -> Dihydroneopterin + Phosphate in the boundary. Dihydroneopterin monophosphate dephosphorylase (EC 3.6.1, 3.6.1.-), no gene assigned.
- Dihydroneopterin <-> 6-hydroxymethyl dihydropterin + Glycolaldehyde in the boundary. dihydroneopterin aldolase reversible (EC 4.1.2.25), encoded by RBRH_01963.
- 6-hydroxymethyl dihydropterin + ATP -> 6-hydroxymethyl-dihydropterin pyrophosphate + AMP + H+ in the boundary. 6-hydroxymethyl-dihydropterin pyrophosphokinase (EC 2.7.6.3), encoded by RBRH_01638.
- Dihydroneopterin <-> Dihydromonapterin in the boundary. Dihydroneopterin epimerase, encoded by RBRH_01963.
- GTP + 3 H2O -> 2,5-Diamino-6-(ribosylamino)-4-(3H)-pyrimidinone 5'-phosphate + Formate + 2 H+ + Diphosphate in the boundary. GTP cyclohydrolase II (25drapp) (EC 3.5.4.25), encoded by RBRH_00550 or RBRH_01418.
- 2,5-Diamino-6-(ribosylamino)-4-(3H)-pyrimidinone 5'-phosphate + H2O + H+ -> 5-Amino-6-(5'-phosphoribosylamino)uracil + Ammonium in the boundary. diaminohydroxyphosphoribosylaminopryrimidine deaminase (25drapp) (EC 3.5.4.26), encoded by RBRH_01413.
- 5-Amino-6-(5'-phosphoribosylamino)uracil + H+ + NADPH -> 5-Amino-6-(5'-phosphoribitylamino)uracil + NADP+ in the boundary. 5-amino-6-(5-phosphoribosylamino)uracil reductase (EC 1.1.1.193), encoded by RBRH_01413.
- 5-Amino-6-(5'-phosphoribitylamino)uracil + H2O -> 4-(1-D-Ribitylamino)-5-aminouracil + Phosphate in the boundary. pyrimidine phosphatase (EC 3.1.3.-, 3.1.3.104), no gene assigned.
- 4-(1-D-Ribitylamino)-5-aminouracil + 3,4-dihydroxy-2-butanone 4-phosphate -> 6,7-Dimethyl-8-(1-D-ribityl)lumazine + 2 H2O + Phosphate in the boundary. riboflavin synthase (EC 2.5.1.78, 2.5.1.9), encoded by RBRH_01414.
- 2 6,7-Dimethyl-8-(1-D-ribityl)lumazine -> 4-(1-D-Ribitylamino)-5-aminouracil + Riboflavin in the boundary. riboflavin synthase (EC 2.5.1.9), encoded by RBRH_01419.
- ATP + Riboflavin -> ADP + FMN + H+ in the boundary. riboflavin kinase (EC 2.7.1.26), encoded by RBRH_00935.
- ATP + FMN + H+ -> FAD + Diphosphate in the boundary. FMN adenylyltransferase (EC 2.7.7.2), encoded by RBRH_00935.
- H2O + NAD+ -> AMP + 2 H+ + NMN in the boundary. NAD diphosphatase (EC 3.6.1.22, 3.6.1.9), encoded by RBRH_03584.
- ATP + H+ + NMN -> NAD+ + Diphosphate in the boundary. nicotinamide-nucleotide adenylyltransferase (EC 2.7.7.1, 2.7.7.18), encoded by RBRH_02485.
- H2O + NMN -> H+ + Nicotinamide + alpha-D-Ribose 5-phosphate in the boundary. NMN nucleosidase (EC 3.2.2.14), no gene assigned.
- H2O + NMN -> Ammonium + Nicotinate D-ribonucleotide in the boundary. nicotinamide-nucleotide amidase (EC 3.5.1.42), encoded by RBRH_03198.
- L-Aspartate + H+ -> beta-Alanine + CO2 in the boundary. aspartate 1-decarboxylase (EC 4.1.1.11, 4.1.1.15), encoded by RBRH_03134.
- D-Ribulose 5-phosphate -> 3,4-dihydroxy-2-butanone 4-phosphate + Formate + H+ in the boundary. 3,4-Dihydroxy-2-butanone-4-phosphate synthase (EC 4.1.99.12), encoded by RBRH_01418 or RBRH_02002.
- ATP + Deamino-NAD+ + L-Glutamine + H2O -> AMP + L-Glutamate + NAD+ + Diphosphate in the boundary. NAD+ synthase (glutamine-hydrolysing), encoded by RBRH_01038.
- Reduced glutathione + H2O -> Cys-Gly + L-Glutamate in the d. glutathione hydralase (periplasmic) (EC 3.4.19, 3.4.19.13), encoded by RBRH_01070.
- 2-Demethylmenaquinol 8 + S-Adenosyl-L-methionine -> S-Adenosyl-L-homocysteine + H+ + Menaquinol 8 in the boundary. S-adenosylmethione:2-demthylmenaquinole methyltransferase (menaquinone 8) (EC 2.1.1.163), encoded by RBRH_02102.
- 5-amino-1-(5-phospho-D-ribosyl)imidazole + H2O + NAD+ -> 4-Amino-2-methyl-5-phosphomethylpyrimidine + 2 Formate + 3 H+ + NADH in the boundary. 4-amino-2-methyl-5-phosphomethylpyrimidine synthetase, encoded by RBRH_03038.
- L-Aspartate + Ubiquinone-8 -> H+ + Iminoaspartate + Ubiquinol-8 in the boundary. L-aspartate oxidase, encoded by RBRH_00926.
- Dihydroxyacetone phosphate + Iminoaspartate -> 2 H2O + Phosphate + Quinolinate in the boundary. quinolinate synthase (EC 2.5.1.72), encoded by RBRH_00928.
- 2 H+ + 5-Phospho-alpha-D-ribose 1-diphosphate + Quinolinate -> CO2 + Nicotinate D-ribonucleotide + Diphosphate in the boundary. nicotinate-nucleotide diphosphorylase (carboxylating) (EC 2.4.2.19), encoded by RBRH_00927.
- L-Aspartate + Fumarate -> H+ + Iminoaspartate + Succinate in the boundary. L-aspartate oxidase (EC 1.5.99), encoded by RBRH_00926.
- L-Aspartate + O2 -> Hydrogen peroxide + H+ + Iminoaspartate in the boundary. L-aspartate oxidase (EC 1.4.3.16), encoded by RBRH_00926.
- chorismate -> 4-Hydroxybenzoate + Pyruvate in the boundary. Chorismate pyruvate lyase (EC 4.1.3.40), encoded by RBRH_01366.
- GTP + H2O -> cyclic pyranopterin monophosphate + Diphosphate in the boundary. cyclic pyranopterin monophosphate synthase (EC 4.1.99.18), encoded by RBRH_02600 and RBRH_01326.
- D-Erythrose 4-phosphate + H2O + NAD+ <-> 4-Phospho-D-erythronate + 2 H+ + NADH in the boundary. Erythrose 4-phosphate dehydrogenase (EC 1.2.1.72), encoded by RBRH_03186.
- 4-Phospho-D-erythronate + NAD+ <-> H+ + NADH + 2-Oxo-3-hydroxy-4-phosphobutanoate in the boundary. Erythronate 4-phosphate (4per) dehydrogenase (EC 1.1.1.290), encoded by unknown gene.
- ATP + GDP -> AMP + H+ + Guanosine 3',5'-bis(diphosphate) in the boundary. GDP diphosphokinase (EC 2.7.6.5), encoded by RBRH_02966 or RBRH_01008.
- H+ + Octanoyl-ACP (n-C8:0ACP) -> acyl carrier protein + octanoate (protein bound) in the boundary. Lipoyl(octanoyl) transferase, encoded by RBRH_02214 or RBRH_04085.
- S-Adenosyl-L-methionine + Malonyl-CoA -> S-Adenosyl-L-homocysteine + malonyl-CoA methyl ester in the boundary. Malonyl-CoA methyltransferase, encoded by RBRH_04087.
- H+ + Malonyl-[acyl-carrier protein] + malonyl-CoA methyl ester -> CO2 + CoA + 3-Oxo-glutaryl-[acyl-carrier protein] methyl ester in the boundary. 3-Oxo-glutaryl-[ACP] methyl ester synthase, encoded by RBRH_02615.
- H+ + NADPH + 3-Oxo-glutaryl-[acyl-carrier protein] methyl ester -> 3-Hydroxyglutaryl-[acyl-carrier protein] methyl ester + NADP+ in the boundary. 3-Oxo-glutaryl-[ACP] methyl ester reductase, encoded by RBRH_02617 or RBRH_02491.
- 3-Hydroxyglutaryl-[acyl-carrier protein] methyl ester -> Enoylglutaryl-[acyl-carrier protein] methyl ester + H2O in the boundary. 3-Oxo-glutaryl-[ACP] methyl ester dehydratase (EC 4.2.1.59), encoded by RBRH_00049.
- Enoylglutaryl-[acyl-carrier protein] methyl ester + H+ + NADPH -> Glutaryl-[acyl-carrier protein] methyl ester + NADP+ in the boundary. Enoylglutaryl-[ACP] methyl ester reductase (EC 1.3.1.10), encoded by RBRH_02885.
- Glutaryl-[acyl-carrier protein] methyl ester + H+ + Malonyl-[acyl-carrier protein] -> acyl carrier protein + CO2 + 3-Oxo-pimeloyl-[acyl-carrier protein] methyl ester in the boundary. 3-Oxo-pimeloyl-[ACP] methyl ester synthase, encoded by RBRH_02619.
- H+ + NADPH + 3-Oxo-pimeloyl-[acyl-carrier protein] methyl ester -> 3-Hydroxypimeloyl-[acyl-carrier protein] methyl ester + NADP+ in the boundary. 3-Oxo-pimeloyl-[ACP] methyl ester reductase, encoded by RBRH_02617 or RBRH_02491.
- 3-Hydroxypimeloyl-[acyl-carrier protein] methyl ester -> Enoylpimeloyl-[acyl-carrier protein] methyl ester + H2O in the boundary. 3-Oxo-pimeloyl-[ACP] methyl ester dehydratase (EC 4.2.1.59), encoded by RBRH_00049.
- Enoylpimeloyl-[acyl-carrier protein] methyl ester + H+ + NADPH -> NADP+ + Pimeloyl-[acyl-carrier protein] methyl ester in the boundary. Enoylpimeloyl-[ACP] methyl ester reductase (EC 1.3.1.10), encoded by RBRH_02885.
- H2O + Pimeloyl-[acyl-carrier protein] methyl ester -> Methanol + Pimeloyl-[acyl-carrier protein] in the boundary. Pimeloyl-[ACP] methyl ester esterase (EC 3.1.1.85), encoded by unknown gene.
- H2O + NADP+ -> NAD+ + Phosphate in the boundary. NADP phosphatase (EC 3.1.3.-, 3.1.3.1, 3.1.3.2), no gene assigned.
- S-Adenosyl-L-methionine + NADPH + L-Tyrosine -> p-Cresol + 5'-Deoxyadenosine + dehydroglycine + H+ + L-Methionine + NADP+ in the boundary. tyrosine lyase (EC 4.1.99.19), encoded by RBRH_02306.
- Glycine + H2O + O2 -> Glyoxylate + Hydrogen peroxide + Ammonium in the boundary. Aminoacetic acidoxygen oxidoreductase (deaminating), encoded by RBRH_02308. 1.4.3.3,1.4.3.19
- 2-Demethylmenaquinone 8 + S-Adenosyl-L-methionine -> S-Adenosyl-L-homocysteine + H+ + Menaquinone 8 in the boundary. S-adenosylmethione:2-demethylmenaquinone methyltransferase, encoded by RBRH_02102.
- L-Aspartate + Menaquinone 8 -> H+ + Iminoaspartate + Menaquinol 8 in the boundary. L-aspartate oxidase, encoded by RBRH_00926.